A KEGG organism pathway
Organism: Shewanella bicestrii (Prokaryotes > Bacteria > other Gammaproteobacteria > Shewanella) (part 3 of 3)
Genes are placed on KEGG's reference pathway by orthology. The organism may not use every step.

[Further reactions]
- ATP + Glycerol <=> ADP + sn-Glycerol 3-phosphate (R00847, EC 2.7.1.30). Catalysed by glycerol kinase: glpK (CF168_01945).
- CDP-diacylglycerol <=> Phosphatidylserine. CDP-diacylglycerol + L-Serine <=> CMP + Phosphatidylserine (R01800, EC 2.7.8.8). Catalysed by CDP-diacylglycerol---serine O-phosphatidyltransferase: pssA (CF168_10745); CDP-diacylglycerol---serine O-phosphatidyltransferase: pssA (CF168_04990).
- Phosphatidylserine <=> Phosphatidylethanolamine. Phosphatidylserine <=> Phosphatidylethanolamine + CO2 (R02055, EC 4.1.1.65). Catalysed by phosphatidylserine decarboxylase: psd (CF168_17905).
- Phosphatidate <=> CDP-diacylglycerol. CTP + Phosphatidate <=> Diphosphate + CDP-diacylglycerol (R01799, EC 2.7.7.41). Catalysed by phosphatidate cytidylyltransferase: CF168_06850.
- Phosphatidate <=> 1-Acyl-sn-glycerol 3-phosphate. Phosphatidate + CoA <=> 1-Acyl-sn-glycerol 3-phosphate + Acyl-CoA (R02241, EC 2.3.1.51). Catalysed by 1-acyl-sn-glycerol-3-phosphate acyltransferase: CF168_18005.
- 1,2-Diacyl-sn-glycerol <=> Phosphatidate. ATP + 1,2-Diacyl-sn-glycerol <=> ADP + Phosphatidate (R02240, EC 2.7.1.107). Catalysed by diacylglycerol kinase (ATP): CF168_08995.
- Phosphatidylcholine <=> (9Z,12Z,15Z)-Octadecatrienoic acid. Phosphatidylcholine + H2O <=> 1-Acyl-sn-glycero-3-phosphocholine + (9Z,12Z,15Z)-Octadecatrienoic acid (R07859, EC 3.1.1.4). Catalysed by phospholipase A1/A2: CF168_16485.
- Phosphatidylcholine <=> (9Z,12Z,15Z)-Octadecatrienoic acid. Phosphatidylcholine + H2O <=> 2-Acyl-sn-glycero-3-phosphocholine + (9Z,12Z,15Z)-Octadecatrienoic acid (R07860, EC 3.1.1.32). Catalysed by phospholipase A1/A2: CF168_16485.
- ADP <=> ATP. ATP + NDP <=> ADP + Nucleoside triphosphate (R00331, EC 2.7.4.6). Catalysed by nucleoside-diphosphate kinase: CF168_09455.
- L-Glutamate 5-semialdehyde <=> L-Glutamyl 5-phosphate. L-Glutamate 5-semialdehyde + Orthophosphate + NADP+ <=> L-Glutamyl 5-phosphate + NADPH + H+ (R03313, EC 1.2.1.41). Catalysed by glutamate-5-semialdehyde dehydrogenase: CF168_16025, CF168_20465.
- N-Acetyl-L-glutamate 5-semialdehyde <=> N-Acetyl-L-glutamate 5-phosphate. N-Acetyl-L-glutamate 5-semialdehyde + Orthophosphate + NADP+ <=> N-Acetyl-L-glutamate 5-phosphate + NADPH + H+ (R03443, EC 1.2.1.38). Catalysed by N-acetyl-gamma-glutamyl-phosphate reductase: CF168_01285.
- L-Ornithine <=> Putrescine. L-Ornithine <=> Putrescine + CO2 (R00670, EC 4.1.1.17). Catalysed by ornithine decarboxylase: speF (CF168_01490), CF168_02385.
- S-Adenosylmethioninamine + Putrescine <=> Spermidine. S-Adenosylmethioninamine + Putrescine <=> 5'-Methylthioadenosine + Spermidine (R01920, EC 2.5.1.16). Catalysed by spermidine synthase: CF168_16630.
- sn-Glycerol 3-phosphate <=> Glycerone phosphate. sn-Glycerol 3-phosphate + NAD+ <=> Glycerone phosphate + NADH + H+ (R00842, EC 1.1.1.94). Catalysed by glycerol-3-phosphate dehydrogenase (NAD(P)+): CF168_00295.
- sn-Glycerol 3-phosphate <=> Glycerone phosphate. sn-Glycerol 3-phosphate + NADP+ <=> Glycerone phosphate + NADPH + H+ (R00844, EC 1.1.1.94). Catalysed by glycerol-3-phosphate dehydrogenase (NAD(P)+): CF168_00295.
- sn-Glycerol 3-phosphate <=> Glycerone phosphate. sn-Glycerol 3-phosphate + FAD <=> Glycerone phosphate + FADH2 (R00848, EC 1.1.5.3). Catalysed by glycerol-3-phosphate dehydrogenase: CF168_04240.
- sn-Glycerol 3-phosphate <=> 1-Acyl-sn-glycerol 3-phosphate. sn-Glycerol 3-phosphate + Acyl-CoA <=> 1-Acyl-sn-glycerol 3-phosphate + CoA (R00851, EC 2.3.1.15). Catalysed by glycerol-3-phosphate O-acyltransferase: CF168_20125.
- sn-Glycerol 3-phosphate <=> 1-Acyl-sn-glycerol 3-phosphate. Acyl phosphate + sn-Glycerol 3-phosphate <=> 1-Acyl-sn-glycerol 3-phosphate + Orthophosphate (R12241, EC 2.3.1.275). Catalysed by acyl phosphate:glycerol-3-phosphate acyltransferase: CF168_05440.
- D-Ribulose 5-phosphate <=> D-Xylulose 5-phosphate (R01529, EC 5.1.3.1). Catalysed by ribulose-phosphate 3-epimerase: CF168_01370.
- 2-Polyprenyl-6-methoxyphenol <=> 2-Polyprenyl-6-methoxy-1,4-benzoquinone. 2-Polyprenyl-6-methoxyphenol + Oxygen <=> 2-Polyprenyl-6-methoxy-1,4-benzoquinone + H2O (R08773, EC 1.14.13.-). Catalysed by 2-octaprenyl-6-methoxyphenol hydroxylase: ubiH.
- 2-Polyprenyl-6-methoxy-1,4-benzoquinone <=> 2-Polyprenyl-3-methyl-6-methoxy-1,4-benzoquinone. 2-Polyprenyl-6-methoxy-1,4-benzoquinone + S-Adenosyl-L-methionine <=> 2-Polyprenyl-3-methyl-6-methoxy-1,4-benzoquinone + S-Adenosyl-L-homocysteine (R08774). Catalysed by demethylmenaquinone methyltransferase / 2-methoxy-6-polyprenyl-1,4-benzoquinol methylase: CF168_02155.
- 2-Polyprenyl-3-methyl-6-methoxy-1,4-benzoquinone <=> 2-Polyprenyl-3-methyl-5-hydroxy-6-methoxy-1,4-benzoquinone. 2-Polyprenyl-3-methyl-6-methoxy-1,4-benzoquinone + Reduced acceptor + Oxygen <=> 2-Polyprenyl-3-methyl-5-hydroxy-6-methoxy-1,4-benzoquinone + Acceptor + H2O (R08775, EC 1.14.13.-). Catalysed by 3-demethoxyubiquinol 3-hydroxylase: ubiF.
- D-Fructose 1,6-bisphosphate <=> Glycerone phosphate + D-Glyceraldehyde 3-phosphate (R01068, EC 4.1.2.13). Catalysed by fructose-bisphosphate aldolase, class II: CF168_04040.
- D-Glyceraldehyde 3-phosphate <=> Glycerone phosphate (R01015, EC 5.3.1.1). Catalysed by triosephosphate isomerase (TIM): CF168_15620.
- D-Glyceraldehyde 3-phosphate <=> 3-Phospho-D-glyceroyl phosphate. D-Glyceraldehyde 3-phosphate + Orthophosphate + NAD+ <=> 3-Phospho-D-glyceroyl phosphate + NADH + H+ (R01061, EC 1.2.1.12). Catalysed by glyceraldehyde 3-phosphate dehydrogenase (phosphorylating): gap (CF168_10120), gap (CF168_10130).
- D-Glyceraldehyde 3-phosphate + D-Fructose 6-phosphate <=> D-Erythrose 4-phosphate + D-Xylulose 5-phosphate. D-Fructose 6-phosphate + D-Glyceraldehyde 3-phosphate <=> D-Erythrose 4-phosphate + D-Xylulose 5-phosphate (R01067, EC 2.2.1.1). Catalysed by transketolase: tkt (CF168_04025).
- D-Glyceraldehyde 3-phosphate + Sedoheptulose 7-phosphate <=> D-Xylulose 5-phosphate + D-Ribose 5-phosphate. Sedoheptulose 7-phosphate + D-Glyceraldehyde 3-phosphate <=> D-Ribose 5-phosphate + D-Xylulose 5-phosphate (R01641, EC 2.2.1.1). Catalysed by transketolase: tkt.
- D-Ribose 5-phosphate <=> 5-Phospho-alpha-D-ribose 1-diphosphate. ATP + D-Ribose 5-phosphate <=> AMP + 5-Phospho-alpha-D-ribose 1-diphosphate (R01049, EC 2.7.6.1). Catalysed by ribose-phosphate pyrophosphokinase: CF168_16940.
- D-Ribose 5-phosphate <=> D-Ribulose 5-phosphate (R01056, EC 5.3.1.6). Catalysed by ribose 5-phosphate isomerase A: CF168_15900.
- D-Glyceraldehyde 3-phosphate + Sedoheptulose 7-phosphate <=> D-Erythrose 4-phosphate + D-Fructose 6-phosphate. Sedoheptulose 7-phosphate + D-Glyceraldehyde 3-phosphate <=> D-Erythrose 4-phosphate + D-Fructose 6-phosphate (R08575, EC 2.2.1.2). Catalysed by transaldolase: tal (CF168_05110).
- D-Fructose 6-phosphate <=> D-Fructose 1,6-bisphosphate. D-Fructose 1,6-bisphosphate + H2O <=> D-Fructose 6-phosphate + Orthophosphate (R00762, EC 3.1.3.11). Catalysed by fructose-1,6-bisphosphatase I: CF168_17560.
- 2-Oxoadipate <=> Glutaryl-CoA. 2-Oxoadipate + CoA + NAD+ <=> Glutaryl-CoA + CO2 + NADH + H+ (R01933, EC 1.2.1.-). Catalysed by dihydrolipoyl dehydrogenase: lpdA; 2-oxoglutarate dehydrogenase E2 component (dihydrolipoamide succinyltransferase): CF168_12170.
- Indole <=> L-Tryptophan. L-Serine + Indole <=> L-Tryptophan + H2O (R00674, EC 4.2.1.20). Catalysed by tryptophan synthase alpha chain: CF168_13180; tryptophan synthase beta chain: trpB.
- S-Adenosyl-L-methionine <=> S-Adenosylmethioninamine. S-Adenosyl-L-methionine + H+ <=> S-Adenosylmethioninamine + CO2 (R00178, EC 4.1.1.50). Catalysed by S-adenosylmethionine decarboxylase: CF168_12600.
- L-Arginine <=> Agmatine. L-Arginine <=> Agmatine + CO2 (R00566, EC 4.1.1.19). Catalysed by arginine decarboxylase: CF168_12605.
- Agmatine <=> N-Carbamoylputrescine. Agmatine + H2O <=> N-Carbamoylputrescine + Ammonia (R01416, EC 3.5.3.12). Catalysed by agmatine deiminase: aguA (CF168_03475).
- Prephenate <=> 3-(4-Hydroxyphenyl)pyruvate. Prephenate + NAD+ <=> 3-(4-Hydroxyphenyl)pyruvate + CO2 + NADH + H+ (R01728, EC 1.3.1.12). Catalysed by chorismate mutase / prephenate dehydrogenase: tyrA.
- Isocitrate <=> 2-Oxoglutarate. Isocitrate + NAD+ <=> 2-Oxoglutarate + CO2 + NADH + H+ (R00709, EC 1.1.1.41). Catalysed by isocitrate dehydrogenase (NAD+): CF168_06400.
- Isocitrate <=> Oxalosuccinate. Isocitrate + NADP+ <=> Oxalosuccinate + NADPH + H+ (R01899, EC 1.1.1.42). Catalysed by isocitrate dehydrogenase: CF168_11970.
- Oxalosuccinate <=> 2-Oxoglutarate. Oxalosuccinate <=> 2-Oxoglutarate + CO2 (R00268, EC 1.1.1.42). Catalysed by isocitrate dehydrogenase: CF168_11970.
- (S)-Malate <=> Fumarate. (S)-Malate <=> Fumarate + H2O (R01082, EC 4.2.1.2). Catalysed by fumarate hydratase, class I: CF168_09310.
- D-Glucose 1-phosphate <=> alpha-D-Glucose 6-phosphate (R00959, EC 5.4.2.2). Catalysed by phosphoglucomutase: CF168_10080.
- alpha-D-Glucose 6-phosphate <=> beta-D-Glucose 6-phosphate (R02739, EC 5.1.3.15, 5.3.1.9). Catalysed by glucose-6-phosphate 1-epimerase: CF168_08135; glucose-6-phosphate isomerase: CF168_05105.
- beta-D-Glucose 6-phosphate <=> D-Glucono-1,5-lactone 6-phosphate. beta-D-Glucose 6-phosphate + NADP+ <=> D-Glucono-1,5-lactone 6-phosphate + NADPH + H+ (R02736, EC 1.1.1.363, 1.1.1.49). Catalysed by glucose-6-phosphate 1-dehydrogenase: zwf (CF168_10005).
- D-Glucono-1,5-lactone 6-phosphate <=> 6-Phospho-D-gluconate. D-Glucono-1,5-lactone 6-phosphate + H2O <=> 6-Phospho-D-gluconate (R02035, EC 3.1.1.31). Catalysed by 6-phosphogluconolactonase: pgl (CF168_10010).
- 6-Phospho-D-gluconate <=> D-Ribulose 5-phosphate. 6-Phospho-D-gluconate + NADP+ <=> D-Ribulose 5-phosphate + CO2 + NADPH + H+ (R01528, EC 1.1.1.44). Catalysed by 6-phosphogluconate dehydrogenase: CF168_12345.
- 6-Phospho-D-gluconate <=> D-Ribulose 5-phosphate. 6-Phospho-D-gluconate + NAD+ <=> D-Ribulose 5-phosphate + CO2 + NADH + H+ (R10221, EC 1.1.1.343). Catalysed by 6-phosphogluconate dehydrogenase: CF168_12345.
- beta-D-Glucose 6-phosphate <=> D-Glucono-1,5-lactone 6-phosphate. beta-D-Glucose 6-phosphate + NAD+ <=> D-Glucono-1,5-lactone 6-phosphate + NADH + H+ (R10907, EC 1.1.1.363). Catalysed by glucose-6-phosphate 1-dehydrogenase: zwf.
- alpha-D-Glucose 6-phosphate <=> beta-D-Fructose 6-phosphate (R02740, EC 5.3.1.9). Catalysed by glucose-6-phosphate isomerase: CF168_05105.
- alpha-D-Glucose 6-phosphate <=> D-Fructose 6-phosphate (R13199, EC 5.3.1.9). Catalysed by glucose-6-phosphate isomerase: CF168_05105.
- D-Glucose 1-phosphate <=> D-Glucose 6-phosphate (R08639, EC 5.4.2.2). Catalysed by phosphoglucomutase: CF168_10080.
- D-Glucose 6-phosphate <=> D-Fructose 6-phosphate (R00771, EC 5.3.1.9). Catalysed by glucose-6-phosphate isomerase: CF168_05105.
- 1D-myo-Inositol 3-phosphate <=> myo-Inositol. 1D-myo-Inositol 3-phosphate + H2O <=> myo-Inositol + Orthophosphate (R01187, EC 3.1.3.25). Catalysed by myo-inositol-1(or 4)-monophosphatase: CF168_09390.
- Starch <=> D-Glucose 1-phosphate. Starch + Orthophosphate <=> Amylose + D-Glucose 1-phosphate (R02111, EC 2.4.1.1). Catalysed by glycogen phosphorylase: CF168_06240; 4-alpha-glucanotransferase: malQ (CF168_06225).
- L-Homoserine <=> O-Succinyl-L-homoserine. Succinyl-CoA + L-Homoserine <=> CoA + O-Succinyl-L-homoserine (R01777, EC 2.3.1.46). Catalysed by homoserine O-succinyltransferase/O-acetyltransferase: CF168_07035.
- O-Succinyl-L-homoserine <=> Succinate + L-Cystathionine. O-Succinyl-L-homoserine + L-Cysteine <=> L-Cystathionine + Succinate (R03260, EC 2.5.1.48). Catalysed by cystathionine gamma-synthase: metB (CF168_02720).
- Succinate <=> Succinyl-CoA. ATP + Succinate + CoA <=> ADP + Orthophosphate + Succinyl-CoA (R00405, EC 6.2.1.5). Catalysed by succinyl-CoA synthetase alpha subunit: CF168_12160; succinyl-CoA synthetase beta subunit: CF168_12165.
- Succinate <=> Fumarate. Quinone + Succinate <=> Hydroquinone + Fumarate (R02164, EC 1.3.5.1). Catalysed by succinate dehydrogenase flavoprotein subunit: CF168_18800; succinate dehydrogenase flavoprotein subunit: CF168_12185; succinate dehydrogenase iron-sulfur subunit: sdhB (CF168_12180); succinate dehydrogenase cytochrome b subunit: CF168_12195; succinate dehydrogenase membrane anchor subunit: sdhD (CF168_12190); succinate dehydrogenase iron-sulfur subunit: frdB (CF168_18795); succinate dehydrogenase subunit C: CF168_18805, CF168_18810.
- Succinate <=> Fumarate. Succinate + 2 Ferricytochrome c <=> Fumarate + 2 Ferrocytochrome c (R13137, EC 1.3.2.4). Catalysed by fumarate reductase (cytochrome): CF168_04200.
- L-Threonine <=> Glycine. L-Threonine <=> Glycine + Acetaldehyde (R00751, EC 4.1.2.48). Catalysed by threonine aldolase: CF168_14600.
- L-Threonine <=> 2-Oxobutanoate. L-Threonine <=> 2-Oxobutanoate + Ammonia (R00996, EC 4.3.1.19). Catalysed by threonine dehydratase: ilvA.
- Fe-coproporphyrin III <=> Coproporphyrin III. Fe-coproporphyrin III + 2 H+ <=> Coproporphyrin III + Fe2+ (R11329, EC 4.99.1.9). Catalysed by protoporphyrin/coproporphyrin ferrochelatase: CF168_08715, CF168_14650.
- Aminofructose 6-phosphate <=> Iminoerythrose 4-phosphate. Aminofructose 6-phosphate + D-Ribose 5-phosphate <=> Iminoerythrose 4-phosphate + Sedoheptulose 7-phosphate (R06590, EC 2.2.1.1). Catalysed by transketolase: tkt.
- AMP <=> ADP. ATP + AMP <=> 2 ADP (R00127, EC 2.7.4.3). Catalysed by adenylate kinase: CF168_08710.
- IMP <=> 1-(5'-Phosphoribosyl)-5-formamido-4-imidazolecarboxamide. IMP + H2O <=> 1-(5'-Phosphoribosyl)-5-formamido-4-imidazolecarboxamide (R01127, EC 3.5.4.10). Catalysed by phosphoribosylaminoimidazolecarboxamide formyltransferase / IMP cyclohydrolase: purH (CF168_18610).
- IMP <=> Xanthosine 5'-phosphate. IMP + NAD+ + H2O <=> Xanthosine 5'-phosphate + NADH + H+ (R01130, EC 1.1.1.205). Catalysed by IMP dehydrogenase: CF168_14465.
- Xanthosine 5'-phosphate <=> Xanthine. Xanthosine 5'-phosphate + Diphosphate <=> Xanthine + 5-Phospho-alpha-D-ribose 1-diphosphate (R02142, EC 2.4.2.8). Catalysed by hypoxanthine phosphoribosyltransferase: hpt (CF168_16800).
- Xanthosine 5'-phosphate <=> Xanthosine. Xanthosine 5'-phosphate + H2O <=> Xanthosine + Orthophosphate (R02719, EC 3.1.3.5). Catalysed by 5'-nucleotidase: CF168_10570, CF168_14520; 5'-nucleotidase: CF168_08170; 5'/3'-nucleotidase: CF168_15095; 5'-nucleotidase / UDP-sugar diphosphatase: ushA (CF168_08640).
- Xanthosine <=> Xanthine. Xanthosine + Orthophosphate <=> Xanthine + alpha-D-Ribose 1-phosphate (R02297, EC 2.4.2.1). Catalysed by purine-nucleoside phosphorylase: deoD (CF168_15515); purine/pyrimidine-nucleoside phosphorylase: CF168_19535.
- L-Asparagine <=> L-Aspartate. L-Asparagine + H2O <=> L-Aspartate + Ammonia (R00485, EC 3.5.1.1). Catalysed by L-asparaginase: CF168_10885; L-asparaginase / beta-aspartyl-peptidase: CF168_11255.
- Sulfate <=> Adenylyl sulfate. ATP + Sulfate <=> Diphosphate + Adenylyl sulfate (R00529, EC 2.7.7.4). Catalysed by sulfate adenylyltransferase subunit 1: CF168_16470; sulfate adenylyltransferase subunit 2: CF168_16475.
- L-Asparagine <=> L-Aspartate. ATP + L-Aspartate + L-Glutamine + H2O <=> AMP + Diphosphate + L-Asparagine + L-Glutamate (R00578, EC 6.3.5.4). Catalysed by asparagine synthase (glutamine-hydrolysing): asnB (CF168_08155).
- Ethanol <=> Acetaldehyde. Ethanol + NADP+ <=> Acetaldehyde + NADPH + H+ (R00746, EC 1.1.1.2). Catalysed by alcohol dehydrogenase (NADP+): CF168_09645, CF168_12265.
- Ethanol <=> Acetaldehyde. Ethanol + NAD+ <=> Acetaldehyde + NADH + H+ (R00754, EC 1.1.1.1). Catalysed by S-(hydroxymethyl)glutathione dehydrogenase / alcohol dehydrogenase: CF168_11530; acetaldehyde dehydrogenase / alcohol dehydrogenase: CF168_11780; alcohol dehydrogenase: CF168_06210.
- 5-Phosphoribosylamine <=> 5-Phospho-alpha-D-ribose 1-diphosphate. 5-Phosphoribosylamine + Diphosphate + L-Glutamate <=> L-Glutamine + 5-Phospho-alpha-D-ribose 1-diphosphate + H2O (R01072, EC 2.4.2.14). Catalysed by amidophosphoribosyltransferase: CF168_13345.
- L-Leucine <=> 4-Methyl-2-oxopentanoate. L-Leucine + H2O + NAD+ <=> 4-Methyl-2-oxopentanoate + Ammonia + NADH + H+ (R01088, EC 1.4.1.9). Catalysed by leucine dehydrogenase: CF168_12010.
- L-Leucine <=> 4-Methyl-2-oxopentanoate. L-Leucine + 2-Oxoglutarate <=> 4-Methyl-2-oxopentanoate + L-Glutamate (R01090, EC 2.6.1.42). Catalysed by branched-chain amino acid aminotransferase: CF168_01615.
- Butanoyl-CoA <=> Crotonoyl-CoA. Butanoyl-CoA + NAD+ <=> Crotonoyl-CoA + NADH + H+ (R01171, EC 1.3.1.44). Catalysed by enoyl-[acyl-carrier protein] reductase / trans-2-enoyl-CoA reductase (NAD+): CF168_07645.
- alpha-D-Glucose <=> beta-D-Glucose (R01602, EC 5.1.3.3). Catalysed by aldose 1-epimerase: CF168_02880, CF168_10350.
- Apo-[acyl-carrier protein] <=> Acyl-carrier protein. CoA + Apo-[acyl-carrier protein] <=> Adenosine 3',5'-bisphosphate + Acyl-carrier protein (R01625, EC 2.7.8.7). Catalysed by holo-[acyl-carrier protein] synthase: CF168_05740.
- (S)-3-Hydroxybutanoyl-CoA <=> Acetoacetyl-CoA. (S)-3-Hydroxybutanoyl-CoA + NAD+ <=> Acetoacetyl-CoA + NADH + H+ (R01975, EC 1.1.1.35). Catalysed by 3-hydroxyacyl-CoA dehydrogenase / enoyl-CoA hydratase / 3-hydroxybutyryl-CoA epimerase: fadJ (CF168_13465); 3-hydroxyacyl-CoA dehydrogenase / enoyl-CoA hydratase / 3-hydroxybutyryl-CoA epimerase / enoyl-CoA isomerase: fadB (CF168_00125).
- N-Acetylornithine <=> N-Acetyl-L-glutamate 5-semialdehyde. N-Acetylornithine + 2-Oxoglutarate <=> N-Acetyl-L-glutamate 5-semialdehyde + L-Glutamate (R02283, EC 2.6.1.11). Catalysed by acetylornithine/N-succinyldiaminopimelate aminotransferase: CF168_17775.
- (S)-3-Hydroxybutanoyl-CoA <=> Crotonoyl-CoA. (S)-3-Hydroxybutanoyl-CoA <=> Crotonoyl-CoA + H2O (R03026, EC 4.2.1.17). Catalysed by 3-hydroxyacyl-CoA dehydrogenase / enoyl-CoA hydratase / 3-hydroxybutyryl-CoA epimerase: fadJ; 3-hydroxyacyl-CoA dehydrogenase / enoyl-CoA hydratase / 3-hydroxybutyryl-CoA epimerase / enoyl-CoA isomerase: fadB.
- Links (S)-2-Methylbutanoyl-CoA and CoA. (S)-2-Methylbutanoyl-CoA + Enzyme N6-(dihydrolipoyl)lysine <=> CoA + [Dihydrolipoyllysine-residue (2-methylpropanoyl)transferase] S-(2-methylbutanoyl)dihydrolipoyllysine (R03174, EC 2.3.1.168). Catalysed by 2-oxoisovalerate dehydrogenase E2 component (dihydrolipoyl transacylase): CF168_10105.
- 5-Phosphoribosylamine <=> 5'-Phosphoribosylglycinamide. ATP + 5-Phosphoribosylamine + Glycine <=> ADP + Orthophosphate + 5'-Phosphoribosylglycinamide (R04144, EC 6.3.4.13). Catalysed by phosphoribosylamine---glycine ligase: CF168_18615.
- 5'-Phosphoribosylglycinamide <=> 5'-Phosphoribosyl-N-formylglycinamide. 10-Formyltetrahydrofolate + 5'-Phosphoribosylglycinamide <=> Tetrahydrofolate + 5'-Phosphoribosyl-N-formylglycinamide (R04325, EC 2.1.2.2). Catalysed by phosphoribosylglycinamide formyltransferase 1: CF168_08175.
- 5'-Phosphoribosyl-N-formylglycinamide <=> 2-(Formamido)-N1-(5'-phosphoribosyl)acetamidine. ATP + 5'-Phosphoribosyl-N-formylglycinamide + L-Glutamine + H2O <=> ADP + Orthophosphate + 2-(Formamido)-N1-(5'-phosphoribosyl)acetamidine + L-Glutamate (R04463, EC 6.3.5.3). Catalysed by phosphoribosylformylglycinamidine synthase: CF168_14445.
- 2-(Formamido)-N1-(5'-phosphoribosyl)acetamidine <=> Aminoimidazole ribotide. ATP + 2-(Formamido)-N1-(5'-phosphoribosyl)acetamidine <=> ADP + Orthophosphate + Aminoimidazole ribotide (R04208, EC 6.3.3.1). Catalysed by phosphoribosylformylglycinamidine cyclo-ligase: CF168_08180.
- Aminoimidazole ribotide <=> 5-Carboxyamino-1-(5-phospho-D-ribosyl)imidazole. ATP + Aminoimidazole ribotide + HCO3- <=> ADP + Orthophosphate + 5-Carboxyamino-1-(5-phospho-D-ribosyl)imidazole (R07404, EC 6.3.4.18). Catalysed by 5-(carboxyamino)imidazole ribonucleotide synthase: CF168_05065.
- 5-Carboxyamino-1-(5-phospho-D-ribosyl)imidazole <=> 1-(5-Phospho-D-ribosyl)-5-amino-4-imidazolecarboxylate (R07405, EC 5.4.99.18). Catalysed by 5-(carboxyamino)imidazole ribonucleotide mutase: purE (CF168_05070).
- 1-(5-Phospho-D-ribosyl)-5-amino-4-imidazolecarboxylate <=> 1-(5'-Phosphoribosyl)-5-amino-4-(N-succinocarboxamide)-imidazole. ATP + 1-(5-Phospho-D-ribosyl)-5-amino-4-imidazolecarboxylate + L-Aspartate <=> ADP + Orthophosphate + 1-(5'-Phosphoribosyl)-5-amino-4-(N-succinocarboxamide)-imidazole (R04591, EC 6.3.2.6). Catalysed by phosphoribosylaminoimidazole-succinocarboxamide synthase: CF168_02680.
- 1-(5'-Phosphoribosyl)-5-amino-4-(N-succinocarboxamide)-imidazole <=> 1-(5'-Phosphoribosyl)-5-amino-4-imidazolecarboxamide. 1-(5'-Phosphoribosyl)-5-amino-4-(N-succinocarboxamide)-imidazole <=> Fumarate + 1-(5'-Phosphoribosyl)-5-amino-4-imidazolecarboxamide (R04559, EC 4.3.2.2). Catalysed by adenylosuccinate lyase: CF168_11995.
- 1-(5'-Phosphoribosyl)-5-amino-4-imidazolecarboxamide <=> 1-(5'-Phosphoribosyl)-5-formamido-4-imidazolecarboxamide. 10-Formyltetrahydrofolate + 1-(5'-Phosphoribosyl)-5-amino-4-imidazolecarboxamide <=> Tetrahydrofolate + 1-(5'-Phosphoribosyl)-5-formamido-4-imidazolecarboxamide (R04560, EC 2.1.2.3). Catalysed by phosphoribosylaminoimidazolecarboxamide formyltransferase / IMP cyclohydrolase: purH.
- 5'-Phosphoribosylglycinamide <=> 5'-Phosphoribosyl-N-formylglycinamide. Formate + ATP + 5'-Phosphoribosylglycinamide <=> ADP + Orthophosphate + 5'-Phosphoribosyl-N-formylglycinamide (R06974, EC 6.3.1.21). Catalysed by phosphoribosylglycinamide formyltransferase 2: CF168_04820.
- (2S,3S)-3-Hydroxy-2-methylbutanoyl-CoA <=> 2-Methylacetoacetyl-CoA. (2S,3S)-3-Hydroxy-2-methylbutanoyl-CoA + NAD+ <=> 2-Methylacetoacetyl-CoA + NADH + H+ (R04203, EC 1.1.1.35). Catalysed by 3-hydroxyacyl-CoA dehydrogenase / enoyl-CoA hydratase / 3-hydroxybutyryl-CoA epimerase: fadJ; 3-hydroxyacyl-CoA dehydrogenase / enoyl-CoA hydratase / 3-hydroxybutyryl-CoA epimerase / enoyl-CoA isomerase: fadB.
- (2S,3S)-3-Hydroxy-2-methylbutanoyl-CoA <=> 2-Methylbut-2-enoyl-CoA. (2S,3S)-3-Hydroxy-2-methylbutanoyl-CoA <=> 2-Methylbut-2-enoyl-CoA + H2O (R04204, EC 4.2.1.17). Catalysed by 3-hydroxyacyl-CoA dehydrogenase / enoyl-CoA hydratase / 3-hydroxybutyryl-CoA epimerase: fadJ; 3-hydroxyacyl-CoA dehydrogenase / enoyl-CoA hydratase / 3-hydroxybutyryl-CoA epimerase / enoyl-CoA isomerase: fadB.
- 2-Octaprenyl-6-methoxy-1,4-benzoquinone <=> 2-Octaprenyl-3-methyl-6-methoxy-1,4-benzoquinone. 2-Octaprenyl-6-methoxy-1,4-benzoquinone + S-Adenosyl-L-methionine <=> 2-Octaprenyl-3-methyl-6-methoxy-1,4-benzoquinone + S-Adenosyl-L-homocysteine (R04990). Catalysed by demethylmenaquinone methyltransferase / 2-methoxy-6-polyprenyl-1,4-benzoquinol methylase: CF168_02155.
- 2-Octaprenyl-3-methyl-5-hydroxy-6-methoxy-1,4-benzoquinone <=> Ubiquinone-8. 2-Octaprenyl-3-methyl-5-hydroxy-6-methoxy-1,4-benzoquinone + S-Adenosyl-L-methionine <=> Ubiquinone-8 + S-Adenosyl-L-homocysteine (R05614, EC 2.1.1.64). Catalysed by 2-polyprenyl-6-hydroxyphenyl methylase / 3-demethylubiquinone-9 3-methyltransferase: CF168_10835.
- UDP-glucose <=> D-Glucose 1-phosphate. UTP + D-Glucose 1-phosphate <=> Diphosphate + UDP-glucose (R00289, EC 2.7.7.9). Catalysed by UTP--glucose-1-phosphate uridylyltransferase: galU (CF168_06985).
- D-Fructose <=> D-Fructose 6-phosphate. ATP + D-Fructose <=> ADP + D-Fructose 6-phosphate (R00760, EC 2.7.1.4). Catalysed by fructokinase: CF168_00385, CF168_06945.
- Sucrose <=> D-Fructose. Sucrose + H2O <=> D-Fructose + D-Glucose (R00801, EC 3.2.1.20). Catalysed by alpha-glucosidase: CF168_09265, CF168_11050.
- (S)-3-Methyl-2-oxopentanoic acid + Enzyme N6-(lipoyl)lysine <=> [Dihydrolipoyllysine-residue (2-methylpropanoyl)transferase] S-(2-methylbutanoyl)dihydrolipoyllysine + CO2 (R04225, EC 1.2.4.4). Catalysed by 2-oxoisovalerate dehydrogenase E1 component subunit alpha: CF168_10095; 2-oxoisovalerate dehydrogenase E1 component subunit beta: CF168_10100.
- Enzyme N6-(dihydrolipoyl)lysine + NAD+ <=> Enzyme N6-(lipoyl)lysine + NADH + H+ (R07618, EC 1.8.1.4). Catalysed by dihydrolipoyl dehydrogenase: lpdA.

[Other genes on the map]
- CF168_20715: thiosulfate sulfurtransferase [K02439; EC 2.8.1.1]
- CF168_08090: phosphate acyltransferase [K03621; EC 2.3.1.274]
- CF168_15390: hypothetical protein [K24843]

The pathway described above: Biosynthesis of secondary metabolites - Shewanella bicestrii
KEGG pathway sbj01110

[Modules complete in this genome]
- Valine/isoleucine biosynthesis, pyruvate => valine / 2-oxobutanoate => isoleucine (M00019)
- Cysteine biosynthesis, serine => cysteine (M00021)
- Shikimate pathway, phosphoenolpyruvate + erythrose-4P => chorismate (M00022)
- Tryptophan biosynthesis, chorismate => tryptophan (M00023)
- Phenylalanine biosynthesis, chorismate => phenylpyruvate => phenylalanine (M00024)
- Riboflavin biosynthesis, plants and bacteria, GTP => riboflavin/FMN/FAD (M00125)
- Histidine biosynthesis, PRPP => histidine (M00026)
- Glyoxylate cycle (M00012)
- Menaquinone biosynthesis, chorismate (+ polyprenyl-PP) => menaquinol (M00116)
- Ubiquinone biosynthesis, prokaryotes, chorismate (+ polyprenyl-PP) => ubiquinol (M00117)
- Threonine biosynthesis, aspartate => homoserine => threonine (M00018)
- Heme biosynthesis, plants and bacteria, glutamate => heme (M00121)
- Leucine biosynthesis, 2-oxoisovalerate => 2-oxoisocaproate (M00432)
- dTDP-L-Rha biosynthesis, Glc-1P => dTDP-L-Rha (M00793)
- Ubiquinone biosynthesis, O2-independent, prokaryotes, chorismate (+ polyprenyl-PP) => ubiquinol (M00989)

[Related pathways]
- Glycolysis / Gluconeogenesis; Citrate cycle (TCA cycle); Pentose phosphate pathway; Ascorbate and aldarate metabolism; Ubiquinone and other terpenoid-quinone biosynthesis; Arginine biosynthesis; Purine metabolism; Alanine, aspartate and glutamate metabolism; Glycine, serine and threonine metabolism; Monobactam biosynthesis; Cysteine and methionine metabolism; Valine, leucine and isoleucine degradation; Valine, leucine and isoleucine biosynthesis; Lysine biosynthesis; Carbapenem biosynthesis; Histidine metabolism; Tryptophan metabolism; Phenylalanine, tyrosine and tryptophan biosynthesis; Novobiocin biosynthesis; Cyanoamino acid metabolism; Starch and sucrose metabolism; Streptomycin biosynthesis; Polyketide sugar unit biosynthesis; Acarbose and validamycin biosynthesis; Glycerophospholipid metabolism; alpha-Linolenic acid metabolism; Glyoxylate and dicarboxylate metabolism; Butanoate metabolism; Riboflavin metabolism; Pantothenate and CoA biosynthesis; Porphyrin metabolism; Terpenoid backbone biosynthesis; Biosynthesis of various plant secondary metabolites
